Transport, Endoplasmic Reticular in Komagataella phaffii GS115
Subsystem of pcSecPichia (edkerk/pcSecYeastSpecies), a genome-scale metabolic model of Komagataella phaffii GS115. It holds 15 reactions.
The model file names no subsystems; reactions are grouped by the subsystem or pathway that their identifiers have in BiGG, VMH, KEGG or MetaCyc, so a group may be only a fragment of its pathway.

1. Glucose transport into ER
   D-Glucose [cytoplasm] <=> D-Glucose [endoplasmic reticulum]

2. mannose efflux from endoplasmic reticulum
   D-Mannose [endoplasmic reticulum] => D-Mannose [cytoplasm]

3. dolichol phosphate endoplasmic reticular transport via proton symport
   H+ [cytoplasm] + Dolichyl phosphate [cytoplasm] <=> Dolichyl phosphate [endoplasmic reticulum] + H+ [endoplasmic reticulum]

4. mannan endoplasmic reticulum transport via diffusion
   Mannan [cytoplasm] <=> Mannan [endoplasmic reticulum]

5. Pytosphingosine 1-phosphate transport into ER
   Phytosphingosine 1-phosphate [cytoplasm] => Phytosphingosine 1-phosphate [endoplasmic reticulum]

6. sph1p transport
   Sphinganine 1-phosphate [cytoplasm] => Sphinganine 1-phosphate [endoplasmic reticulum]

7. Ergosterol transport, ER
   Ergosterol [endoplasmic reticulum] <=> Ergosterol [cytoplasm]

8. Ergosta-5,6,22,24,(28)-tetraen-3beta-ol endoplamic reticular transport
   Ergosta-5,7,22,24,(28)-tetraen-3beta-ol [cytoplasm] <=> Ergosta-5,7,22,24,(28)-tetraen-3beta-ol [endoplasmic reticulum]

9. H2O endoplasmic reticulum transport
   H2O [cytoplasm] <=> H2O [endoplasmic reticulum]

10. O2  transport, endoplasmic reticulum
   Oxygen [cytoplasm] <=> Oxygen [endoplasmic reticulum]

11. Squalene-2,3-epoxide endoplamic reticular transport
   (S)-2,3-Epoxysqualene [endoplasmic reticulum] <=> (S)-2,3-Epoxysqualene [cytoplasm]

12. squalene endoplamic reticular transport
   Squalene [cytoplasm] <=> Squalene [endoplasmic reticulum]

13. COA transporter, endoplasmic reticulum
   CoA [endoplasmic reticulum] <=> CoA [cytoplasm]

14. h2o2 transport (diffusion)
   H2O2 [endoplasmic reticulum] <=> H2O2 [cytoplasm]

15. H+ transport to ER
   H+ [cytoplasm] <=> H+ [endoplasmic reticulum]